Nitrogen cycle - Conexivisphaera calida
KEGG pathway ccai01310
Organism: Conexivisphaera calida (Prokaryotes > Archaea > Nitrososphaerota > Conexivisphaera)
Genes are placed on KEGG's reference pathway by orthology. The organism may not use every step.
Class: Pathway map

[Reactions]
Nitrate => Nitrite. Nitrite + Acceptor + H2O <=> Nitrate + Reduced acceptor (R00798, EC 1.7.99.-). Catalysed by nitrate reductase gamma subunit: NAS2_0918.
Nitrate => Nitrite. Nitrate + Hydroquinone <=> Nitrite + Quinone + H2O (R09497, EC 1.7.5.1). Catalysed by nitrate reductase gamma subunit: NAS2_0918.
